De Novo Triacylglycerol Biosynthesis TG(16:0/20:4(5Z,8Z,11Z,14Z)/24:0) (SMP0089417, PW090437)

Organism: Rattus norvegicus
Category: Metabolic

Summary
A triglyceride (TG, triacylglycerol, TAG, or triacylglyceride) is an ester derived from glycerol and three fatty acids. Triglycerides are the main constituents of body fat in humans and other animals, as well as vegetable fat. They are also present in the blood to enable the bidirectional transference of adipose fat and blood glucose from the liver, and are a major component of human skin oils (Wikipedia). De novo biosynthesis of triglycerides is also known as the phosphatidic acid pathway, and it is mainly associated with the liver and adipose tissue. All membrane-localized enzymes are coloured dark green in the image. First, dihydroxyacetone phosphate (or glycerone phosphate) from glycolysis is used by the cytosolic enzyme glycerol-3-phosphate dehydrogenase [NAD(+)] to synthesize sn-glycerol 3-phosphate. Second, the mitochondrial outer membrane enzyme glycerol-3-phosphate acyltransferase esterifies an acyl-group to the sn-1 position of sn-glycerol 3-phosphate to form 1-acyl-sn-glycerol 3-phosphate (lysophosphatidic acid or LPA). The next three steps are localized to the endoplasmic reticulum membrane. The enzyme 1-acyl-sn-glycerol-3-phosphate acyltransferase converts LPA into phosphatidic acid (1,2-diacyl-sn-glycerol 3-phosphate) by esterifying an acyl-group to the sn-2 position of the glycerol backbone. Next, magnesium-dependent phosphatidate phosphatase catalyzes the conversion of phosphatidic acid into diacylglycerol. Last, the enzyme diacylglycerol O-acyltransferase synthesizes triacylglycerol from diacylglycerol and a fatty acyl-CoA.

Reactions and transport
1. NADH + Dihydroxyacetone phosphate + Hydrogen Ion => NAD + Glycerol 3-phosphate; catalysed by Glycerol-3-phosphate dehydrogenase [NAD(+)], cytoplasmic (Gpd1l)
2. Palmityl-CoA + Glycerol 3-phosphate => Coenzyme A + LPA(16:0/0:0); catalysed by Glycerol-3-phosphate acyltransferase 2, mitochondrial (Gpat2)
3. Transport: LPA(16:0/0:0) [Mitochondrial Outer Membrane] => LPA(16:0/0:0) [Endoplasmic Reticulum Membrane]
4. Arachidonyl-CoA + LPA(16:0/0:0) => Coenzyme A + PA(16:0/20:4(5Z,8Z,11Z,14Z)); catalysed by 1-acylglycerol-3-phosphate O-acyltransferase 1
5. Water + PA(16:0/20:4(5Z,8Z,11Z,14Z)) => DG(16:0/20:4(5Z,8Z,11Z,14Z)/0:0) + Phosphate; catalysed by Lipin 2
6. Tetracosanoyl-CoA + DG(16:0/20:4(5Z,8Z,11Z,14Z)/0:0) => Coenzyme A + TG(16:0/20:4(5Z,8Z,11Z,14Z)/24:0); catalysed by Diacylglycerol O-acyltransferase (Dgat1)

Linked pathways
Glycolysis via Dihydroxyacetone phosphate

Proteins
Glycerol-3-phosphate dehydrogenase [NAD(+)] (Gpd1l, D3ZAP9); Glycerol-3-phosphate acyltransferase 2, mitochondrial (Gpat2, D3ZI76); 1-acylglycerol-3-phosphate O-acyltransferase 1; Lipin 2; Diacylglycerol O-acyltransferase 1 (Dgat1, Q9ERM3)

Metabolites
Arachidonyl-CoA; Coenzyme A; DG(16:0/20:4(5Z,8Z,11Z,14Z)/0:0); Dihydroxyacetone phosphate; Glycerol 3-phosphate; Hydrogen Ion; LPA(16:0/0:0); NAD; NADH; PA(16:0/20:4(5Z,8Z,11Z,14Z)); Palmityl-CoA; Phosphate; TG(16:0/20:4(5Z,8Z,11Z,14Z)/24:0); Tetracosanoyl-CoA; Water